Glyoxylate Metabolism in an organism or community that the file does not name
Subsystem of SRR9205571.asm1 (Gibbons-Lab/2021_microbiome_course_data), a genome-scale metabolic model of an organism or community that the file does not name. It holds 5 reactions and 4 genes.
The model file names no subsystems; reactions are grouped by the subsystem or pathway that their identifiers have in BiGG, VMH, KEGG or MetaCyc, so a group may be only a fragment of its pathway.

1. 4HGLSD, EC 1.2.1.88
   L 4 Hydroxyglutamate semialdehyde + H2O + NAD+ ⇌ L erythro 4 Hydroxyglutamate + 2 H+ + NADH  (cytosol)
   Genes: k141_34_166

2. Dehydroglycine Hydratase
   Dehydroglycine + H2O + H+ → Glyoxylate + Ammonium  (cytosol)
   Genes: none (spontaneous)

3. Glyoxalate carboligase, EC 4.1.1.47
   2 Glyoxylate + H+ → 2-Hydroxy-3-oxopropanoate + CO2  (cytosol)
   Genes: k141_82_7

4. Glycolate dehydrogenase (NAD), EC 1.1.1.26, 1.1.1.29, 1.1.1.79
   Glyoxylate + H+ + NADH → Glycolate + NAD+  (cytosol)
   Genes: k141_57_13 or k141_76_21

5. Glycolate dehydrogenase (NADP), EC 1.1.1.79
   Glyoxylate + H+ + NADPH → Glycolate + NADP+  (cytosol)
   Genes: k141_57_13 or k141_76_21